A KEGG organism pathway
Organism: Lacinutrix neustonica (Prokaryotes > Bacteria > Bacteroidota > Lacinutrix)
The steps and any description are KEGG's general ones. This genome's genes are matched to them by orthology.

## Reaction sequence 1
1) D-Fructose 6-phosphate + D-Glyceraldehyde 3-phosphate <=> D-Erythrose 4-phosphate + D-Xylulose 5-phosphate (R01067, EC 2.2.1.1). Catalysed by transketolase: N7U66_19670.
2) D-Erythrose 4-phosphate + D-Fructose 6-phosphate <=> Sedoheptulose 7-phosphate + D-Glyceraldehyde 3-phosphate. Sedoheptulose 7-phosphate + D-Glyceraldehyde 3-phosphate <=> D-Erythrose 4-phosphate + D-Fructose 6-phosphate (R08575, EC 2.2.1.2). Catalysed by transaldolase: fsa (N7U66_20385).
3) Sedoheptulose 7-phosphate + D-Glyceraldehyde 3-phosphate <=> D-Ribose 5-phosphate + D-Xylulose 5-phosphate (R01641, EC 2.2.1.1). Catalysed by transketolase: N7U66_19670.
4) D-Xylulose 5-phosphate <=> D-Ribulose 5-phosphate. D-Ribulose 5-phosphate <=> D-Xylulose 5-phosphate (R01529, EC 5.1.3.1). Catalysed by ribulose-phosphate 3-epimerase: rpe (N7U66_15660).
5) D-Ribulose 5-phosphate <=> D-Ribose 5-phosphate. D-Ribose 5-phosphate <=> D-Ribulose 5-phosphate (R01056, EC 5.3.1.6). Catalysed by ribose 5-phosphate isomerase A: rpiA (N7U66_17080); ribose 5-phosphate isomerase B: rpiB (N7U66_12410).

## Reaction sequence 2 (genes listed for only part of it)
1) CO2 + D-Ribulose 1,5-bisphosphate => 3-Phospho-D-glycerate. Reaction R00024. No gene is listed for this step.
2) 3-Phospho-D-glycerate <=> 3-Phospho-D-glyceroyl phosphate. Reaction R01512. No gene is listed for this step.
3) 3-Phospho-D-glyceroyl phosphate <=> D-Glyceraldehyde 3-phosphate. D-Glyceraldehyde 3-phosphate + Orthophosphate + NAD+ <=> 3-Phospho-D-glyceroyl phosphate + NADH + H+ (R01061, EC 1.2.1.12, 1.2.1.59). Catalysed by glyceraldehyde 3-phosphate dehydrogenase (phosphorylating): gap (N7U66_03915), N7U66_19850; glyceraldehyde-3-phosphate dehydrogenase (NAD(P)+) (phosphorylating): N7U66_17010. Alternatively: D-Glyceraldehyde 3-phosphate + Orthophosphate + NADP+ <=> 3-Phospho-D-glyceroyl phosphate + NADPH + H+ (R01063, EC 1.2.1.59). Catalysed by glyceraldehyde-3-phosphate dehydrogenase (NAD(P)+) (phosphorylating): N7U66_17010.
4) D-Glyceraldehyde 3-phosphate <=> Glycerone phosphate (R01015, EC 5.3.1.1). Catalysed by triosephosphate isomerase (TIM): tpiA (N7U66_18135).
5) D-Glyceraldehyde 3-phosphate + Glycerone phosphate <=> D-Fructose 1,6-bisphosphate. D-Fructose 1,6-bisphosphate <=> Glycerone phosphate + D-Glyceraldehyde 3-phosphate (R01068, EC 4.1.2.13). Catalysed by fructose-bisphosphate aldolase, class II: fbaA (N7U66_15735).
6) D-Fructose 1,6-bisphosphate => D-Fructose 6-phosphate. Reaction R00762. No gene is listed for this step.
7) D-Fructose 6-phosphate + D-Glyceraldehyde 3-phosphate <=> D-Erythrose 4-phosphate + D-Xylulose 5-phosphate. Reaction R01067 (N7U66_19670), as in step 1 of reaction sequence 1.
8) D-Erythrose 4-phosphate + Glycerone phosphate => Sedoheptulose 1,7-bisphosphate. Sedoheptulose 1,7-bisphosphate <=> Glycerone phosphate + D-Erythrose 4-phosphate (R01829, EC 4.1.2.13). Catalysed by fructose-bisphosphate aldolase, class II: fbaA.
9) From the product of step 7: D-Erythrose 4-phosphate + D-Fructose 6-phosphate <=> Sedoheptulose 7-phosphate + D-Glyceraldehyde 3-phosphate. Reaction R08575 (fsa), as in step 2 of reaction sequence 1.
10) From the product of step 8: Sedoheptulose 1,7-bisphosphate => Sedoheptulose 7-phosphate. Reaction R01845. No gene is listed for this step.
11) Sedoheptulose 7-phosphate + D-Glyceraldehyde 3-phosphate <=> D-Ribose 5-phosphate + D-Xylulose 5-phosphate. Reaction R01641 (N7U66_19670), as in step 3 of reaction sequence 1.
12) D-Ribose 5-phosphate <=> D-Ribulose 5-phosphate. Reaction R01056 (rpiA, rpiB), as in step 5 of reaction sequence 1.
13) From the product of step 11: D-Xylulose 5-phosphate <=> D-Ribulose 5-phosphate. Reaction R01529 (rpe), as in step 4 of reaction sequence 1.
14) D-Ribulose 5-phosphate => D-Ribulose 1,5-bisphosphate. Reaction R01523. No gene is listed for this step.

## Reaction sequence 3 (genes listed for only part of it)
1) alpha-D-Glucose => alpha-D-Glucose 6-phosphate. Reaction R01786 or R02189 or R09085. No gene is listed for this step.
2) alpha-D-Glucose 6-phosphate <=> D-Fructose 6-phosphate. Reaction R13199. No gene is listed for this step.
3) D-Fructose 6-phosphate => D-Fructose 1,6-bisphosphate. ATP + D-Fructose 6-phosphate <=> ADP + D-Fructose 1,6-bisphosphate (R00756, EC 2.7.1.11). Catalysed by 6-phosphofructokinase 1: N7U66_16985.
4) D-Fructose 1,6-bisphosphate <=> Glycerone phosphate + D-Glyceraldehyde 3-phosphate. Reaction R01068 (fbaA), as in step 5 of reaction sequence 2.
5) Glycerone phosphate <=> D-Glyceraldehyde 3-phosphate. Reaction R01015 (tpiA), as in step 4 of reaction sequence 2.
6) D-Glyceraldehyde 3-phosphate <=> 3-Phospho-D-glyceroyl phosphate. Reaction R01061 (gap, N7U66_19850, N7U66_17010), as in step 3 of reaction sequence 2. Alternatively: Reaction R01063 (N7U66_17010), as in step 3 of reaction sequence 2.
7) 3-Phospho-D-glyceroyl phosphate <=> 3-Phospho-D-glycerate. Reaction R01512. No gene is listed for this step.
8) 3-Phospho-D-glycerate <=> 2-Phospho-D-glycerate. Reaction R01518. No gene is listed for this step.
9) 2-Phospho-D-glycerate <=> Phosphoenolpyruvate. 2-Phospho-D-glycerate <=> Phosphoenolpyruvate + H2O (R00658, EC 4.2.1.11). Catalysed by enolase 1/2/3: eno (N7U66_08790).
10) Phosphoenolpyruvate => Pyruvate. ATP + Pyruvate <=> ADP + Phosphoenolpyruvate (R00200, EC 2.7.1.40). Catalysed by pyruvate kinase: pyk (N7U66_11785).

## Reaction sequence 4
1) Propanoyl-CoA => (S)-Methylmalonyl-CoA. ATP + Propanoyl-CoA + HCO3- <=> ADP + Orthophosphate + (S)-Methylmalonyl-CoA (R01859, EC 6.4.1.3). Catalysed by propionyl-CoA carboxylase beta subunit: N7U66_00385.
2) (S)-Methylmalonyl-CoA => (R)-Methylmalonyl-CoA. (R)-Methylmalonyl-CoA <=> (S)-Methylmalonyl-CoA (R02765, EC 5.1.99.1). Catalysed by methylmalonyl-CoA/ethylmalonyl-CoA epimerase: mce (N7U66_12250).
3) (R)-Methylmalonyl-CoA <=> Succinyl-CoA (R00833, EC 5.4.99.2). Catalysed by methylmalonyl-CoA mutase: scpA (N7U66_06865).

## Reaction sequence 5 (genes listed for only part of it)
1) Glycine + Lipoylprotein => [Protein]-S8-aminomethyldihydrolipoyllysine + CO2. Reaction R03425. No gene is listed for this step.
2) [Protein]-S8-aminomethyldihydrolipoyllysine + Tetrahydrofolate <=> Dihydrolipoylprotein + 5,10-Methylenetetrahydrofolate + Ammonia (R04125, EC 2.1.2.10). Catalysed by glycine cleavage system T protein (aminomethyltransferase): gcvT (N7U66_04110).
3) Dihydrolipoylprotein => Lipoylprotein. Dihydrolipoylprotein + NAD+ <=> Lipoylprotein + NADH + H+ (R03815, EC 1.8.1.4). Catalysed by dihydrolipoyl dehydrogenase: lpdA (N7U66_04415).
4) From the substrate of step 2: Glycine + Tetrahydrofolate => Ammonia + 5,10-Methylenetetrahydrofolate. Glycine + Tetrahydrofolate + NAD+ <=> 5,10-Methylenetetrahydrofolate + Ammonia + CO2 + NADH + H+ (R01221, EC 1.4.1.27). Catalysed by dihydrolipoyl dehydrogenase: lpdA; glycine cleavage system T protein (aminomethyltransferase): gcvT; glycine cleavage system H protein: gcvH (N7U66_16860).

## Reaction sequence 6 (genes listed for only part of it)
1) 3-Phospho-D-glycerate => 3-Phosphonooxypyruvate. 3-Phospho-D-glycerate + NAD+ <=> 3-Phosphonooxypyruvate + NADH + H+ (R01513, EC 1.1.1.95). Catalysed by D-3-phosphoglycerate dehydrogenase / 2-oxoglutarate reductase: N7U66_01045.
2) 3-Phosphonooxypyruvate => O-Phospho-L-serine. O-Phospho-L-serine + 2-Oxoglutarate <=> 3-Phosphonooxypyruvate + L-Glutamate (R04173, EC 2.6.1.52). Catalysed by phosphoserine aminotransferase: serC (N7U66_01050).
3) O-Phospho-L-serine => L-Serine. Reaction R00582. No gene is listed for this step.

## Further reactions
- Acetyl-CoA => Malonyl-CoA. ATP + Acetyl-CoA + HCO3- <=> ADP + Orthophosphate + Malonyl-CoA (R00742, EC 6.4.1.2). Catalysed by acetyl-CoA carboxylase carboxyl transferase subunit alpha: N7U66_19690.
- Succinate <=> Fumarate. Quinone + Succinate <=> Hydroquinone + Fumarate (R02164, EC 1.3.5.1). Catalysed by succinate dehydrogenase flavoprotein subunit: N7U66_14085.
- (S)-3-Hydroxybutanoyl-CoA <=> Acetoacetyl-CoA. (S)-3-Hydroxybutanoyl-CoA + NAD+ <=> Acetoacetyl-CoA + NADH + H+ (R01975, EC 1.1.1.35). Catalysed by 3-hydroxyacyl-CoA dehydrogenase: N7U66_06320.
- Succinate <=> Succinyl-CoA. ATP + Succinate + CoA <=> ADP + Orthophosphate + Succinyl-CoA (R00405, EC 6.2.1.5). Catalysed by succinyl-CoA synthetase alpha subunit: sucD (N7U66_01235).
- (2S)-Ethylmalonyl-CoA <=> (2R)-Ethylmalonyl-CoA (R09979, EC 5.1.99.1). Catalysed by methylmalonyl-CoA/ethylmalonyl-CoA epimerase: mce.
- Pyruvate => Oxaloacetate. ATP + Pyruvate + HCO3- <=> ADP + Orthophosphate + Oxaloacetate (R00344, EC 6.4.1.1). Catalysed by pyruvate carboxylase subunit A: N7U66_00390.
- Hydrogen peroxide => Oxygen. 2 Hydrogen peroxide <=> Oxygen + 2 H2O (R00009, EC 1.11.1.6). Catalysed by catalase: N7U66_05955.
- 5,10-Methylenetetrahydrofolate => 5-Methyltetrahydrofolate. 5-Methyltetrahydrofolate + NAD+ <=> 5,10-Methylenetetrahydrofolate + NADH + H+ (R07168, EC 1.5.1.54). Catalysed by methylenetetrahydrofolate reductase (NADH): metF (N7U66_16315).
- Oxaloacetate + Acetyl-CoA <=> Citrate. Citrate + CoA <=> Acetyl-CoA + H2O + Oxaloacetate (R00351, EC 2.3.3.1). Catalysed by citrate synthase: N7U66_08785.
- L-Serine => O-Acetyl-L-serine. L-Serine + Acetyl-CoA <=> O-Acetyl-L-serine + CoA (R00586, EC 2.3.1.30). Catalysed by serine O-acetyltransferase: N7U66_16365, N7U66_19285.
- D-Ribose 5-phosphate <=> 5-Phospho-alpha-D-ribose 1-diphosphate. ATP + D-Ribose 5-phosphate <=> AMP + 5-Phospho-alpha-D-ribose 1-diphosphate (R01049, EC 2.7.6.1). Catalysed by ribose-phosphate pyrophosphokinase: N7U66_10930, prs (N7U66_16915).
- Isocitrate => Glyoxylate. Isocitrate <=> Succinate + Glyoxylate (R00479, EC 4.1.3.1). Catalysed by isocitrate/methylisocitrate lyase: N7U66_15170.
- Pyruvate => Acetyl-CoA. Pyruvate + CoA + NAD+ <=> Acetyl-CoA + CO2 + NADH + H+ (R00209, EC 1.2.1.104). Catalysed by pyruvate dehydrogenase E1 component subunit alpha: pdhA (N7U66_07975); dihydrolipoyl dehydrogenase: lpdA.
- (S)-3-Hydroxybutanoyl-CoA <=> Acetoacetyl-CoA. (S)-3-Hydroxybutanoyl-CoA + NADP+ <=> Acetoacetyl-CoA + NADPH + H+ (R01976, EC 1.1.1.157). Catalysed by 3-hydroxybutyryl-CoA dehydrogenase: N7U66_20245.
- 2-Oxoglutarate => Succinyl-CoA. 2-Oxoglutarate + CoA + NAD+ <=> Succinyl-CoA + CO2 + NADH + H+ (R08549, EC 1.2.1.105). Catalysed by dihydrolipoyl dehydrogenase: lpdA; 2-oxoglutarate dehydrogenase E2 component (dihydrolipoamide succinyltransferase): N7U66_08425.
- L-Serine => Ammonia + Pyruvate. L-Serine <=> Pyruvate + Ammonia (R00220, EC 4.3.1.19). Catalysed by threonine dehydratase: ilvA (N7U66_16200).

Name of this pathway: Carbon metabolism - Lacinutrix neustonica
KEGG pathway lnu01200
Class: Pathway map

Carbon metabolism is the most basic aspect of life. This map presents an overall view of central carbon metabolism, where the number of carbons is shown for each compound denoted by a circle, excluding a cofactor (CoA, CoM, THF, or THMPT) that is replaced by an asterisk. The map contains carbon utilization pathways of glycolysis (map00010), pentose phosphate pathway (map00030), and citrate cycle (map00020), and six known carbon fixation pathways (map00710 and map00720) as well as some pathways of methane metabolism (map00680). The six carbon fixation pathways are: (1) reductive pentose phosphate cycle (Calvin cycle) in plants and cyanobacteria that perform oxygenic photosynthesis, (2) reductive citrate cycle in photosynthetic green sulfur bacteria and some chemolithoautotrophs, (3) 3-hydroxypropionate bi-cycle in photosynthetic green nonsulfur bacteria, two variants of 4-hydroxybutyrate pathways in Crenarchaeota called (4) hydroxypropionate-hydroxybutyrate cycle and (5) dicarboxylate-hydroxybutyrate cycle, and (6) reductive acetyl-CoA pathway in methanogenic bacteria.

## Modules complete in this genome
- PRPP biosynthesis, ribose-5P => PRPP (M00005)
- Pentose phosphate pathway, non-oxidative phase, fructose-6P => ribose-5P (M00007)
